Polyketide sugar unit biosynthesis - Synechocystis sp. IPPAS B-1465
KEGG pathway syo00523
Organism: Synechocystis sp. IPPAS B-1465 (Prokaryotes > Bacteria > Cyanobacteriota > Synechocystis)
Genes are placed on KEGG's reference pathway by orthology. The organism may not use every step.
Class: Metabolism > Metabolism of terpenoids and polyketides

dTDP-L-Rha biosynthesis, Glc-1P => dTDP-L-Rha (module M00793, complete in this genome)
(1) D-Glucose 1-phosphate => dTDP-glucose. dTTP + D-Glucose 1-phosphate <=> Diphosphate + dTDP-glucose (R02328, EC 2.7.7.24). Catalysed by glucose-1-phosphate thymidylyltransferase: C7I86_11780.
(2) dTDP-glucose => dTDP-4-oxo-6-deoxy-D-glucose. dTDP-glucose <=> dTDP-4-oxo-6-deoxy-D-glucose + H2O (R06513, EC 4.2.1.46). Catalysed by dTDP-glucose 4,6-dehydratase: rfbB (C7I86_13380).
(3) dTDP-4-oxo-6-deoxy-D-glucose <=> dTDP-4-dehydro-beta-L-rhamnose (R06514, EC 5.1.3.13). Catalysed by dTDP-4-dehydrorhamnose 3,5-epimerase: C7I86_01700, rfbC (C7I86_10535).
(4) dTDP-4-dehydro-beta-L-rhamnose => dTDP-L-rhamnose. dTDP-L-rhamnose + NADP+ <=> dTDP-4-dehydro-beta-L-rhamnose + NADPH + H+ (R02777, EC 1.1.1.133). Catalysed by dTDP-4-dehydrorhamnose reductase: rfbD (C7I86_00230).

Modules complete in this genome
dTDP-L-Rha biosynthesis, Glc-1P => dTDP-L-Rha (M00793)
